Glycerolipid metabolism in an organism or community that the file does not name
Subsystem of 1496.3072.PATRIC.KEGGprot.bhi (csbl/cdifficile_diet_interactions), a genome-scale metabolic model of an organism or community that the file does not name. It holds 7 reactions and 14 genes.
The model file names no subsystems; reactions are grouped by the subsystem or pathway that their identifiers have in BiGG, VMH, KEGG or MetaCyc, so a group may be only a fragment of its pathway.
Gene identifiers with a prefix, such as cdc:CD196_2070, appear to be sequence matches in KEGG and can belong to other species.

reaction | equation | compartment | EC | gene rule | PMID
rxn32139_c: D-Glyceraldehyde:Nad+ Oxidoreductase | H2O + NAD + D-Glyceraldehyde → Glycerate + NADH + 2 H+ | cytosol | 1.2.1.3 | cdc:CD196_2070 | -
rxn15667_c: Monoacylglycerol Acylhydrolase | Glyceride + H2O ⇌ Carboxylic acid + H+ + Glycerol | cytosol | 3.1.1.23, 3.1.1.79 | cck:Ccar_06355 or pob:LPB03_09055 | -
rxn00615_c: ATP:glycerol 3-phosphotransferase | Glycerol + ATP ⇌ Glycerol-3-phosphate + ADP + H+ | cytosol | 2.7.1.30 | cdc:CD196_1250 or cdc:CD196_0688 | -
rxn06145_c: Acyl-Coa:1,2-Diacyl-Sn-Glycerol O-Acyltransferase | Triglyceride + CoA ⇌ Acyl-CoA + 1,2-Diacyl-sn-glycerol | cytosol | 2.3.1.20 | sals:SLNWT_5536 | -
rxn06219_c: UDPglucose:1,2-diacylglycerol 3-D-glucosyltransferase | 1,2-Diacyl-sn-glycerol + UDP-glucose ⇌ Glcbeta1->3acyl2Gro + UDP | cytosol | 2.4.1.157, 2.4.1.336 | tnr:Thena_0183 or cdc:CD196_1208 or tur:AT726_09390 or cdc:CD196_0019 or mpz:Marpi_0366 | -
rxn06671_c: Diglucosyl diacylglycerol synthase | UDP-glucose + Glcbeta1->3acyl2Gro ⇌ Diglucosyl-diacylglycerol + UDP | cytosol | 2.4.1.-, 2.4.1.315 | cdc:CD196_1208 or tur:AT726_09390 or cdc:CD196_0019 | -
rxn06139_c: ATP:1,2-diacylglycerol 3-phosphotransferase | ATP + 1,2-Diacyl-sn-glycerol ⇌ 1,2-diacyl-sn-glycerol 3-phosphate + ADP + H+ | cytosol | 2.7.1.107 | apr:Apre_0330 or pdc:CDIF630_02283 or cdf:CD630_24390 | -

Genes: cdc:CD196_1250, cdc:CD196_0688, cdc:CD196_2070, tnr:Thena_0183, cdc:CD196_1208, tur:AT726_09390, cdc:CD196_0019, mpz:Marpi_0366, cck:Ccar_06355, pob:LPB03_09055, apr:Apre_0330, pdc:CDIF630_02283, cdf:CD630_24390, sals:SLNWT_5536